Cardiolipin Biosynthesis CL(15:0/i-17:0/18:0/i-19:0) (SMP0301188)

Organism: Mus musculus
Category: Metabolite Pathway / Metabolic

Summary:
Cardiolipin (CL) is an important component of the inner mitochondrial membrane where it constitutes about 20% of the total lipid composition. It is essential for the optimal function of numerous enzymes that are involved in mitochondrial energy metabolism (Wikipedia). Cardiolipin biosynthesis occurs mainly in the mitochondria, but there also exists an alternative synthesis route for CDP-diacylglycerol that takes place in the endoplasmic reticulum. This second route may supplement this pathway. All membrane-localized enzymes are coloured dark green in the image. First, dihydroxyacetone phosphate (or glycerone phosphate) from glycolysis is used by the cytosolic enzyme glycerol-3-phosphate dehydrogenase [NAD(+)] to synthesize sn-glycerol 3-phosphate. Second, the mitochondrial outer membrane enzyme glycerol-3-phosphate acyltransferase esterifies an acyl-group to the sn-1 position of sn-glycerol 3-phosphate to form 1-acyl-sn-glycerol 3-phosphate (lysophosphatidic acid or LPA). Third, the enzyme 1-acyl-sn-glycerol-3-phosphate acyltransferase converts LPA into phosphatidic acid (PA or 1,2-diacyl-sn-glycerol 3-phosphate) by esterifying an acyl-group to the sn-2 position of the glycerol backbone. PA is then transferred to the inner mitochondrial membrane to continue cardiolipin synthesis. Fourth, magnesium-dependent phosphatidate cytidylyltransferase catalyzes the conversion of PA into CDP-diacylglycerol. Fifth, CDP-diacylglycerol--glycerol-3-phosphate 3-phosphatidyltransferase synthesizes phosphatidylglycerophosphate (PGP). Sixth, phosphatidylglycerophosphatase and protein-tyrosine phosphatase dephosphorylates PGP to form phosphatidylglycerol (PG). Last, cardiolipin synthase catalyzes the synthesis of cardiolipin by transferring a phosphatidyl group from a second CDP-diacylglycerol to PG. It requires a divalent metal cation cofactor.

Reactions among these elements:
1. Dihydroxyacetone phosphate + NADH => Glycerol 3-phosphate + NAD; catalysed by Glycerol-3-phosphate dehydrogenase [NAD(+)], cytoplasmic (Gpd1)
2. CDP-DG(15:0/15:0) + Glycerol 3-phosphate => PGP(15:0/15:0) + Cytidine monophosphate; catalysed by CDP-diacylglycerol--glycerol-3-phosphate 3-phosphatidyltransferase, mitochondrial

Proteins:
Glycerol-3-phosphate dehydrogenase [NAD(+)], cytoplasmic (Gpd1, P13707); Glycerol-3-phosphate dehydrogenase [NAD(+)], cytoplasmic (Gpd1, Q5DTS5); 1-Acyl-sn-glycerol-3-phosphate acyltransferase epsilon (Agpat5, Q9D1E8); 1-acyl-sn-glycerol-3-phosphate acyltransferase epsilon (Agpat5, Q8CGN6); Phosphatidate cytidylyltransferase 2 (Cds2, Q99L43); Phosphatidate cytidylyltransferase 2 (Cds2, Q6NSU1); CDP-diacylglycerol--glycerol-3-phosphate 3-phosphatidyltransferase, mitochondrial (Pgs1, Q8BHF7); CDP-diacylglycerol--glycerol-3-phosphate 3-phosphatidyltransferase, mitochondrial (Pgs1, Q8R4R7); Phosphatidylglycerophosphatase and protein-tyrosine phosphatase 1 (Ptpmt1, Q66GT5); Phosphatidylglycerophosphatase and protein-tyrosine phosphatase 1 (Ptpmt1, Q9D622); Glycerol-3-phosphate acyltransferase; Cardiolipin synthase

Genes in the diagram:
Gpam, Crls1

Metabolites:
CDP-DG(15:0/15:0); Coenzyme A; Cytidine monophosphate; Cytidine triphosphate; Dihydroxyacetone phosphate; Glycerol 3-phosphate; Hydrogen Ion; LysoPA(15:0/0:0); NAD; NADH; Oleoyl-CoA; PA(15:0/15:0); PG(16:0/16:0); PGP(15:0/15:0); Phosphate; Pyrophosphate; Tetradecanoyl-CoA ; Water

References:
PMID 3027100, PMID 3755721, PMID 3015943, PMID 1721057, PMID 16682971, PMID 16141072